678932.3 (emmamglass/ProbioticsAndWomensHealth): Glycolysis / Gluconeogenesis
Organism: Auritidibacter ignavus
27 reactions and 49 genes.
The model file names no subsystems; reactions are grouped by the subsystem or pathway that their identifiers have in BiGG, VMH, KEGG or MetaCyc, so a group may be only a fragment of its pathway.
Gene identifiers with a prefix, such as aul:DCC27_003330, appear to be sequence matches in KEGG and can belong to other species.

1. 3-PGK (rxn38257_c), EC 2.7.2.3
   3-Phosphoglycerate + ATP ⇌ 1,3-Bisphospho-D-glycerate + ADP  (cytosol)
   Genes: aul:DCC27_003330

2. 3-phosphoglyceraldehyde dehydrogenase (rxn38113_c), EC 1.2.1.12, 1.2.1.59
   NAD + Phosphate + Glyceraldehyde3-phosphate ⇌ NADH + H+ + 1,3-Bisphospho-D-glycerate  (cytosol)
   Genes: aul:DCC27_002320 or aul:DCC27_003325

3. ALCOHOL-DEHYDROG-RXN (rxn38034_c), EC 1.1.1.1, 1.1.1.71
   Ethanol + NAD ⇌ NADH + H+ + Acetaldehyde  (cytosol)
   Genes: bpe:BP0777 or rha:RHA1_ro06735 or aul:DCC27_009805 or bky:D1093_07110

4. Aldehyde Dehydrogenase, Putative (Aldh) (rxn31362_c), EC 1.2.1.3, 1.2.1.5
   H2O + NAD + Acetaldehyde ⇌ NADH + Acetate + 2 H+  (cytosol)
   Genes: aul:DCC27_008820 or bme:BMEII0141

5. Acetate--Coa Ligase (Adp-Forming) (rxn31758_c), EC 6.2.1.13
   ATP + CoA + Acetate ⇌ ADP + Phosphate + Acetyl-CoA  (cytosol)
   Genes: mez:Mtc_1391

6. DIHYDLIPACETRANS-RXN (rxn38077_c), EC 2.3.1.12
   Dihydrolipoamide + Acetyl-CoA ⇌ S-Acetyldihydrolipoamide + CoA  (cytosol)
   Genes: aul:DCC27_004845 or nbg:DV706_12425 or aul:DCC27_010990

7. 2-(alpha-Hydroxyethyl)thiamine diphosphate:lipoamide (rxn34254_c), EC 1.2.4.1
   Lipoamide + 2-Hydroxyethyl-ThPP ⇌ TPP + S-Acetyldihydrolipoamide  (cytosol)
   Genes: kbs:EPA93_36425 or aul:DCC27_010980 or aul:DCC27_010985 or sgo:SGO_1132 or aul:DCC27_002240

8. pyruvate dehydrogenase E1 component alpha subunit (rxn31361_c), EC 1.2.4.1, 2.2.1.6, 4.1.1.1
   Pyruvate + TPP + H+ → 2-Hydroxyethyl-ThPP + CO2  (cytosol)
   Genes: kbs:EPA93_36425 or req:REQ_09650 or aul:DCC27_010285 or aul:DCC27_001910 or aul:DCC27_001915 or aul:DCC27_010980 or ldn:H9L06_06635 or aul:DCC27_010985 or leu:Leucomu_14095 or sgo:SGO_1132 or aul:DCC27_002240 or aul:DCC27_010730

9. Acetyl-Coa Synthetase (rxn30338_c), EC 6.2.1.1
   ATP + CoA + Acetate → PPi + AMP + Acetyl-CoA + H+  (cytosol)
   Genes: tts:Ththe16_1264 or aul:DCC27_007940 or aul:DCC27_005745 or aul:DCC27_005730

10. Aldehyde Dehydrogenase, Putative / Antiquitin, Putative (rxn31363_c), EC 1.2.1.3, 1.2.1.4, 1.2.1.5
   H2O + NADP + Acetaldehyde ⇌ NADPH + Acetate + 2 H+  (cytosol)
   Genes: aul:DCC27_001485

11. Enzyme N6-(Dihydrolipoyl)Lysine:Nad+ Oxidoreductase; Dihydrolipoyl Dehydrogenase (rxn31329_c), EC 1.8.1.4
   Dihydrolipoamide-E + NAD ⇌ NADH + H+ + Enzyme N6-(lipoyl)lysine  (cytosol)
   Genes: sacc:EYD13_11790 or aul:DCC27_004500 or mba:Mbar_A2696 or aft:BBF96_05545

12. 2-Phospho-D-glycerate 2,3-phosphomutase (rxn35234_c), EC 5.4.2.1, 5.4.2.11, 5.4.2.12
   3-Phosphoglycerate ⇌ 2-Phospho-D-glycerate  (cytosol)
   Genes: aul:DCC27_007300 or mhos:CXR34_11240 or las:CLIBASIA_00815

13. 14-3-2-protein (rxn37953_c), EC 4.2.1.11
   2-Phospho-D-glycerate ⇌ H2O + Phosphoenolpyruvate  (cytosol)
   Genes: aul:DCC27_006520

14. Gtp:Oxaloacetate Carboxy-Lyase (Adding Gtp;Phosphoenolpyruvate-Forming) (rxn00305_c), EC 4.1.1.32
   Oxaloacetate + GTP ⇌ CO2 + GDP + Phosphoenolpyruvate  (cytosol)
   Genes: aul:DCC27_007410

15. ATP:pyruvate 2-O-phosphotransferase (rxn35242_c), EC 2.7.1.40
   ADP + Phosphoenolpyruvate + H+ ⇌ ATP + Pyruvate  (cytosol)
   Genes: aul:DCC27_003170

16. Itp:Oxaloacetate Carboxy-Lyase (Adding Itp; Phosphoenolpyruvate-Forming) (rxn00519_c), EC 4.1.1.32
   Oxaloacetate + ITP → CO2 + Phosphoenolpyruvate + IDP  (cytosol)
   Genes: aul:DCC27_007410

17. Alpha-D-Glucose-1-Phosphate Phosphohydrolase (rxn15095_c), EC 3.1.3.10
   H2O + Glucose-1-phosphate → Phosphate + ALPHA-D-GLUCOSE  (cytosol)
   Genes: nal:B005_0907

18. ATP:alpha-D-glucose 6-phosphotransferase (rxn38359_c), EC 2.7.1.1, 2.7.1.2
   ATP + ALPHA-D-GLUCOSE ⇌ ADP + H+ + 6-O-phosphonato-alpha-D-glucopyranose  (cytosol)
   Genes: brh:RBRH_01407

19. RXN-6182 (rxn38399_c), EC 5.3.1.9
   6-O-phosphonato-alpha-D-glucopyranose ⇌ 6-O-phosphonato-beta-D-fructofuranose  (cytosol)
   Genes: aul:DCC27_003360

20. D-fructose 1,6-diphosphatase (rxn30665_c), EC 3.1.3.11
   1,6-di-O-phosphonato-beta-D-fructofuranose + H2O ⇌ 6-O-phosphonato-beta-D-fructofuranose + Phosphate  (cytosol)
   Genes: aul:DCC27_006365

21. 6-phosphofructokinase (rxn38004_c), EC 2.7.1.11
   ATP + 6-O-phosphonato-beta-D-fructofuranose ⇌ ADP + H+ + 1,6-di-O-phosphonato-beta-D-fructofuranose  (cytosol)
   Genes: aul:DCC27_000225

22. 1,6-Diphosphofructose aldolase (rxn38097_c), EC 4.1.2.13
   1,6-di-O-phosphonato-beta-D-fructofuranose ⇌ Glycerone-phosphate + Glyceraldehyde3-phosphate  (cytosol)
   Genes: aul:DCC27_008310

23. Triosephosphate Isomerase (rxn33035_c), EC 5.3.1.1
   Glyceraldehyde3-phosphate ⇌ Glycerone-phosphate  (cytosol)
   Genes: aul:DCC27_003335 or pdl:Pyrde_0049

24. Glucokinase (rxn33404_c), EC 2.7.1.1, 2.7.1.2
   ATP + beta-D-Glucose ⇌ ADP + H+ + beta-D-Glucose 6-phosphate  (cytosol)
   Genes: brh:RBRH_01407

25. Glucose-6-Phosphate Isomerase (rxn34220_c), EC 5.1.3.15, 5.3.1.9
   D-glucose-6-phosphate ⇌ beta-D-Glucose 6-phosphate  (cytosol)
   Genes: aul:DCC27_003360

26. Glucose-6-Phosphate Isomerase (rxn33486_c), EC 5.3.1.9
   beta-D-Glucose 6-phosphate ⇌ D-fructose-6-phosphate  (cytosol)
   Genes: aul:DCC27_003360

27. Phosphoglucomutase (rxn33867_c), EC 5.4.2.2, 5.4.2.5
   Glucose-1-phosphate ⇌ D-glucose-6-phosphate  (cytosol)
   Genes: scou:SCORR_v1c07590